Microbial metabolism in diverse environments - Chlamydia trachomatis L2b/LST
KEGG pathway ctrl01120
Organism: Chlamydia trachomatis L2b/LST (Prokaryotes > Bacteria > Chlamydiota > Chlamydia)
Derived from the reference map by orthology, which does not show that the pathway is active here.
Class: Pathway map

## Pentose phosphate pathway (Pentose phosphate cycle) (module M00004, complete in this genome)
(1) beta-D-Glucose 6-phosphate <=> D-Glucono-1,5-lactone 6-phosphate. beta-D-Glucose 6-phosphate + NADP+ <=> D-Glucono-1,5-lactone 6-phosphate + NADPH + H+ (R02736, EC 1.1.1.363, 1.1.1.49). Catalysed by glucose-6-phosphate 1-dehydrogenase: L2BLST_00186. Alternatively: beta-D-Glucose 6-phosphate + NAD+ <=> D-Glucono-1,5-lactone 6-phosphate + NADH + H+ (R10907, EC 1.1.1.363). Catalysed by glucose-6-phosphate 1-dehydrogenase: L2BLST_00186.
(2) D-Glucono-1,5-lactone 6-phosphate <=> 6-Phospho-D-gluconate. D-Glucono-1,5-lactone 6-phosphate + H2O <=> 6-Phospho-D-gluconate (R02035, EC 3.1.1.31). Catalysed by 6-phosphogluconolactonase: L2BLST_00187.
(3) 6-Phospho-D-gluconate <=> D-Ribulose 5-phosphate. 6-Phospho-D-gluconate + NADP+ <=> D-Ribulose 5-phosphate + CO2 + NADPH + H+ (R01528, EC 1.1.1.44). Catalysed by 6-phosphogluconate dehydrogenase: L2BLST_00066. Alternatively: 6-Phospho-D-gluconate + NAD+ <=> D-Ribulose 5-phosphate + CO2 + NADH + H+ (R10221, EC 1.1.1.343). Catalysed by 6-phosphogluconate dehydrogenase: L2BLST_00066.
(4) D-Ribulose 5-phosphate <=> D-Xylulose 5-phosphate (R01529, EC 5.1.3.1). Catalysed by ribulose-phosphate 3-epimerase: L2BLST_00123.
(5) From the product of step 3: D-Ribulose 5-phosphate <=> D-Ribose 5-phosphate. D-Ribose 5-phosphate <=> D-Ribulose 5-phosphate (R01056, EC 5.3.1.6). Catalysed by ribose 5-phosphate isomerase A: L2BLST_00216.
(6) D-Ribose 5-phosphate + D-Xylulose 5-phosphate <=> Sedoheptulose 7-phosphate + D-Glyceraldehyde 3-phosphate. Sedoheptulose 7-phosphate + D-Glyceraldehyde 3-phosphate <=> D-Ribose 5-phosphate + D-Xylulose 5-phosphate (R01641, EC 2.2.1.1). Catalysed by transketolase: L2BLST_00797.
(7) Sedoheptulose 7-phosphate + D-Glyceraldehyde 3-phosphate <=> D-Erythrose 4-phosphate + D-Fructose 6-phosphate (R08575, EC 2.2.1.2). Catalysed by transaldolase: L2BLST_00318.
(8) D-Erythrose 4-phosphate + D-Xylulose 5-phosphate <=> D-Fructose 6-phosphate + D-Glyceraldehyde 3-phosphate. D-Fructose 6-phosphate + D-Glyceraldehyde 3-phosphate <=> D-Erythrose 4-phosphate + D-Xylulose 5-phosphate (R01067, EC 2.2.1.1). Catalysed by transketolase: L2BLST_00797.
(9) D-Fructose 6-phosphate <=> alpha-D-Glucose 6-phosphate. alpha-D-Glucose 6-phosphate <=> D-Fructose 6-phosphate (R13199, EC 5.3.1.9). Catalysed by glucose-6-phosphate isomerase: L2BLST_00391.
(10) alpha-D-Glucose 6-phosphate <=> beta-D-Glucose 6-phosphate (R02739, EC 5.3.1.9). Catalysed by glucose-6-phosphate isomerase: L2BLST_00391.

## Reductive pentose phosphate cycle (Calvin cycle) (module M00165, partly present)
(1) CO2 + D-Ribulose 1,5-bisphosphate <=> 3-Phospho-D-glycerate. Reaction R00024. No gene is listed for this step.
(2) 3-Phospho-D-glycerate <=> 3-Phospho-D-glyceroyl phosphate. ATP + 3-Phospho-D-glycerate <=> ADP + 3-Phospho-D-glyceroyl phosphate (R01512, EC 2.7.2.3). Catalysed by phosphoglycerate kinase: L2BLST_00732.
(3) 3-Phospho-D-glyceroyl phosphate <=> D-Glyceraldehyde 3-phosphate. D-Glyceraldehyde 3-phosphate + Orthophosphate + NAD+ <=> 3-Phospho-D-glyceroyl phosphate + NADH + H+ (R01061, EC 1.2.1.12). Catalysed by glyceraldehyde 3-phosphate dehydrogenase (phosphorylating): L2BLST_00531.
(4) D-Glyceraldehyde 3-phosphate <=> Glycerone phosphate (R01015, EC 5.3.1.1). Catalysed by triosephosphate isomerase (TIM): L2BLST_00337.
(5) D-Glyceraldehyde 3-phosphate + Glycerone phosphate <=> D-Fructose 1,6-bisphosphate. D-Fructose 1,6-bisphosphate <=> Glycerone phosphate + D-Glyceraldehyde 3-phosphate (R01068, EC 4.1.2.13). Catalysed by fructose-bisphosphate aldolase, class I: L2BLST_00218.
(6) D-Fructose 1,6-bisphosphate <=> D-Fructose 6-phosphate. Reaction R00762. No gene is listed for this step.
(7) D-Fructose 6-phosphate + D-Glyceraldehyde 3-phosphate <=> D-Erythrose 4-phosphate + D-Xylulose 5-phosphate. Reaction R01067 (L2BLST_00797), as in step 8 of module M00004.
(8) D-Erythrose 4-phosphate + Glycerone phosphate <=> Sedoheptulose 1,7-bisphosphate. Sedoheptulose 1,7-bisphosphate <=> Glycerone phosphate + D-Erythrose 4-phosphate (R01829, EC 4.1.2.13). Catalysed by fructose-bisphosphate aldolase, class I: L2BLST_00218.
(9) From the product of step 7: D-Erythrose 4-phosphate + D-Fructose 6-phosphate <=> Sedoheptulose 7-phosphate + D-Glyceraldehyde 3-phosphate. Reaction R08575 (L2BLST_00318), as in step 7 of module M00004.
(10) From the product of step 8: Sedoheptulose 1,7-bisphosphate <=> Sedoheptulose 7-phosphate. Reaction R01845. No gene is listed for this step.
(11) Sedoheptulose 7-phosphate + D-Glyceraldehyde 3-phosphate <=> D-Ribose 5-phosphate + D-Xylulose 5-phosphate. Reaction R01641 (L2BLST_00797), as in step 6 of module M00004.
(12) D-Ribose 5-phosphate <=> D-Ribulose 5-phosphate. Reaction R01056 (L2BLST_00216), as in step 5 of module M00004.
(13) From the product of step 11: D-Xylulose 5-phosphate <=> D-Ribulose 5-phosphate. Reaction R01529 (L2BLST_00123), as in step 4 of module M00004.
(14) D-Ribulose 5-phosphate <=> D-Ribulose 1,5-bisphosphate. Reaction R01523. No gene is listed for this step.

## Further reactions
- Acetyl-CoA <=> Malonyl-CoA. ATP + Acetyl-CoA + HCO3- <=> ADP + Orthophosphate + Malonyl-CoA (R00742, EC 6.4.1.2). Catalysed by acetyl-CoA carboxylase, biotin carboxylase subunit: L2BLST_00126; acetyl-CoA carboxylase carboxyl transferase subunit alpha: L2BLST_00270; acetyl-CoA carboxylase carboxyl transferase subunit beta: L2BLST_00298; acetyl-CoA carboxylase biotin carboxyl carrier protein: L2BLST_00125.
- Succinate <=> Fumarate. Quinone + Succinate <=> Hydroquinone + Fumarate (R02164, EC 1.3.5.1). Catalysed by succinate dehydrogenase flavoprotein subunit: L2BLST_00619; succinate dehydrogenase iron-sulfur subunit: L2BLST_00618; succinate dehydrogenase cytochrome b subunit: L2BLST_00620.
- Fumarate <=> (S)-Malate. (S)-Malate <=> Fumarate + H2O (R01082, EC 4.2.1.2). Catalysed by fumarate hydratase, class II: L2BLST_00912.
- Oxaloacetate <=> (S)-Malate. (S)-Malate + NAD+ <=> Oxaloacetate + NADH + H+ (R00342, EC 1.1.1.37). Catalysed by malate dehydrogenase: L2BLST_00389.
- Succinate <=> Succinyl-CoA. ATP + Succinate + CoA <=> ADP + Orthophosphate + Succinyl-CoA (R00405, EC 6.2.1.5). Catalysed by succinyl-CoA synthetase alpha subunit: L2BLST_00875; succinyl-CoA synthetase beta subunit: L2BLST_00874.
- Glycine <=> L-Serine. 5,10-Methylenetetrahydrofolate + Glycine + H2O <=> Tetrahydrofolate + L-Serine (R00945, EC 2.1.2.1). Catalysed by glycine hydroxymethyltransferase: L2BLST_00450.
- 2-Phospho-D-glycerate <=> Phosphoenolpyruvate. 2-Phospho-D-glycerate <=> Phosphoenolpyruvate + H2O (R00658, EC 4.2.1.11). Catalysed by enolase 1/2/3: L2BLST_00614.
- 10-Formyltetrahydrofolate <=> 5,10-Methenyltetrahydrofolate. 5,10-Methenyltetrahydrofolate + H2O <=> 10-Formyltetrahydrofolate + H+ (R01655, EC 3.5.4.9). Catalysed by methylenetetrahydrofolate dehydrogenase (NADP+) / methenyltetrahydrofolate cyclohydrolase: L2BLST_00081.
- 5,10-Methenyltetrahydrofolate <=> 5,10-Methylenetetrahydrofolate. 5,10-Methylenetetrahydrofolate + NADP+ <=> 5,10-Methenyltetrahydrofolate + NADPH (R01220, EC 1.5.1.5). Catalysed by methylenetetrahydrofolate dehydrogenase (NADP+) / methenyltetrahydrofolate cyclohydrolase: L2BLST_00081.
- (2R)-3-Sulfolactate <=> 3-Sulfopyruvate. (2R)-3-Sulfolactate + NAD+ <=> 3-Sulfopyruvate + NADH + H+ (R07136, EC 1.1.1.37). Catalysed by malate dehydrogenase: L2BLST_00389.
- L-Aspartate <=> 4-Phospho-L-aspartate. ATP + L-Aspartate <=> ADP + 4-Phospho-L-aspartate (R00480, EC 2.7.2.4). Catalysed by aspartate kinase: L2BLST_00375.
- 4-Phospho-L-aspartate <=> L-Aspartate 4-semialdehyde. L-Aspartate 4-semialdehyde + Orthophosphate + NADP+ <=> 4-Phospho-L-aspartate + NADPH + H+ (R02291, EC 1.2.1.11). Catalysed by aspartate-semialdehyde dehydrogenase: L2BLST_00376.
- D-Fructose 6-phosphate <=> D-Fructose 1,6-bisphosphate. ATP + D-Fructose 6-phosphate <=> ADP + D-Fructose 1,6-bisphosphate (R00756, EC 2.7.1.11). Catalysed by 6-phosphofructokinase 1: L2BLST_00206.
- Sulfite <=> Hydrogen sulfide. Hydrogen sulfide + 3 NADP+ + 3 H2O <=> Sulfite + 3 NADPH + 3 H+ (R00858, EC 1.8.1.2). Catalysed by sulfite reductase (NADPH) flavoprotein alpha-component: L2BLST_00453.
- Pyruvate <=> Phosphoenolpyruvate. ATP + Pyruvate <=> ADP + Phosphoenolpyruvate (R00200, EC 2.7.1.40). Catalysed by pyruvate kinase: L2BLST_00342.
- Pyruvate <=> Acetyl-CoA. Pyruvate + CoA + NAD+ <=> Acetyl-CoA + CO2 + NADH + H+ (R00209, EC 1.2.1.104). Catalysed by pyruvate dehydrogenase E1 component subunit alpha: L2BLST_00250; pyruvate dehydrogenase E1 component subunit beta: L2BLST_00251; dihydrolipoyl dehydrogenase: L2BLST_00584; pyruvate dehydrogenase E2 component (dihydrolipoyllysine-residue acetyltransferase): L2BLST_00252.
- Oxaloacetate <=> Phosphoenolpyruvate. GTP + Oxaloacetate <=> GDP + Phosphoenolpyruvate + CO2 (R00431, EC 4.1.1.32). Catalysed by phosphoenolpyruvate carboxykinase (GTP): L2BLST_00750.
- Oxaloacetate <=> Phosphoenolpyruvate. ITP + Oxaloacetate <=> IDP + Phosphoenolpyruvate + CO2 (R00726, EC 4.1.1.32). Catalysed by phosphoenolpyruvate carboxykinase (GTP): L2BLST_00750.
- 2-Oxoglutarate <=> Succinyl-CoA. 2-Oxoglutarate + CoA + NAD+ <=> Succinyl-CoA + CO2 + NADH + H+ (R08549, EC 1.2.1.105). Catalysed by 2-oxoglutarate dehydrogenase E1 component: L2BLST_00056; dihydrolipoyl dehydrogenase: L2BLST_00584; 2-oxoglutarate dehydrogenase E2 component (dihydrolipoamide succinyltransferase): L2BLST_00057, L2BLST_00414.
- L-Glutamate <=> L-Glutamyl-tRNA(Glu). tRNA(Glu) + L-Glutamate + ATP <=> L-Glutamyl-tRNA(Glu) + Diphosphate + AMP (R05578, EC 6.1.1.17). Catalysed by glutamyl-tRNA synthetase: L2BLST_00464.
- L-Glutamyl-tRNA(Glu) <=> (S)-4-Amino-5-oxopentanoate. L-Glutamyl-tRNA(Glu) + NADPH + H+ <=> (S)-4-Amino-5-oxopentanoate + tRNA(Glu) + NADP+ (R04109, EC 1.2.1.70). Catalysed by glutamyl-tRNA reductase: L2BLST_00696.
- (S)-4-Amino-5-oxopentanoate <=> 5-Aminolevulinate. 5-Aminolevulinate <=> (S)-4-Amino-5-oxopentanoate (R02272, EC 5.4.3.8). Catalysed by glutamate-1-semialdehyde 2,1-aminomutase: L2BLST_00213.
- 5-Aminolevulinate <=> Porphobilinogen. 2 5-Aminolevulinate <=> Porphobilinogen + 2 H2O (R00036, EC 4.2.1.24). Catalysed by porphobilinogen synthase: L2BLST_00664.
- Porphobilinogen <=> Hydroxymethylbilane. 4 Porphobilinogen + H2O <=> Hydroxymethylbilane + 4 Ammonia (R00084, EC 2.5.1.61). Catalysed by hydroxymethylbilane synthase: L2BLST_00304.
- Hydroxymethylbilane <=> Uroporphyrinogen III. Hydroxymethylbilane <=> Uroporphyrinogen III + H2O (R03165, EC 4.2.1.75). Catalysed by uroporphyrinogen-III synthase: L2BLST_00451.
- D-Fructose 6-phosphate <=> D-Fructose 1,6-bisphosphate. Diphosphate + D-Fructose 6-phosphate <=> Orthophosphate + D-Fructose 1,6-bisphosphate (R00764, EC 2.7.1.90). Catalysed by diphosphate-dependent phosphofructokinase: L2BLST_00208.
- L-Serine <=> 5,10-Methylenetetrahydromethanopterin. L-Serine + 5,6,7,8-Tetrahydromethanopterin <=> 5,10-Methylenetetrahydromethanopterin + Glycine + H2O (R09099, EC 2.1.2.1). Catalysed by glycine hydroxymethyltransferase: L2BLST_00450.
- 2-Phospho-D-glycerate <=> 3-Phospho-D-glycerate (R01518, EC 5.4.2.11). Catalysed by 2,3-bisphosphoglycerate-dependent phosphoglycerate mutase: L2BLST_00762.
- alpha-D-Glucose 6-phosphate <=> beta-D-Fructose 6-phosphate (R02740, EC 5.3.1.9). Catalysed by glucose-6-phosphate isomerase: L2BLST_00391.
- 4-Hydroxybenzoate <=> Phenol. 4-Hydroxybenzoate <=> Phenol + CO2 (R01238, EC 4.1.1.61). Catalysed by flavin prenyltransferase: L2BLST_00223; 4-hydroxybenzoate decarboxylase subunit C: L2BLST_00086.
- L-Aspartate 4-semialdehyde <=> (2S,4S)-4-Hydroxy-2,3,4,5-tetrahydrodipicolinate. L-Aspartate 4-semialdehyde + Pyruvate <=> (2S,4S)-4-Hydroxy-2,3,4,5-tetrahydrodipicolinate + H2O (R10147, EC 4.3.3.7). Catalysed by 4-hydroxy-tetrahydrodipicolinate synthase: L2BLST_00374.
- 3'-Phosphoadenylyl sulfate <=> Adenylyl sulfate. 3'-Phosphoadenylyl sulfate + H2O <=> Adenylyl sulfate + Orthophosphate (R00508, EC 3.1.3.7). Catalysed by 3'(2'), 5'-bisphosphate nucleotidase: L2BLST_00822.
- D-Fructose 1-phosphate <=> Glycerone phosphate. D-Fructose 1-phosphate <=> Glycerone phosphate + D-Glyceraldehyde (R02568, EC 4.1.2.13). Catalysed by fructose-bisphosphate aldolase, class I: L2BLST_00218.
- LL-2,6-Diaminoheptanedioate <=> meso-2,6-Diaminoheptanedioate (R02735, EC 5.1.1.7). Catalysed by diaminopimelate epimerase: L2BLST_00448.
- 2,3,4,5-Tetrahydrodipicolinate <=> (2S,4S)-4-Hydroxy-2,3,4,5-tetrahydrodipicolinate. 2,3,4,5-Tetrahydrodipicolinate + NAD+ + H2O <=> (2S,4S)-4-Hydroxy-2,3,4,5-tetrahydrodipicolinate + NADH + H+ (R04198, EC 1.17.1.8). Catalysed by 4-hydroxy-tetrahydrodipicolinate reductase: L2BLST_00377.
- 2,3,4,5-Tetrahydrodipicolinate <=> (2S,4S)-4-Hydroxy-2,3,4,5-tetrahydrodipicolinate. 2,3,4,5-Tetrahydrodipicolinate + NADP+ + H2O <=> (2S,4S)-4-Hydroxy-2,3,4,5-tetrahydrodipicolinate + NADPH + H+ (R04199, EC 1.17.1.8). Catalysed by 4-hydroxy-tetrahydrodipicolinate reductase: L2BLST_00377.

## Modules complete in this genome
- Pentose phosphate pathway (Pentose phosphate cycle) (M00004)
- Pentose phosphate pathway, oxidative phase, glucose-6P => ribulose-5P (M00006)
- Pentose phosphate pathway, non-oxidative phase, fructose-6P => ribose-5P (M00007)

## Related pathways
- Glycolysis / Gluconeogenesis; Citrate cycle (TCA cycle); Pentose phosphate pathway; Fructose and mannose metabolism; Purine metabolism; Glycine, serine and threonine metabolism; Lysine biosynthesis; Lysine degradation; Pyruvate metabolism; Glyoxylate and dicarboxylate metabolism; Methane metabolism; Carbon fixation by Calvin cycle; Other carbon fixation pathways; Nicotinate and nicotinamide metabolism; Sulfur metabolism
